Cardiolipin Biosynthesis CL(a-13:0/i-15:0/16:0/17:0) (PW406364)

Organism: Homo sapiens
Category: Metabolic

Reactions among these elements:
1. Dihydroxyacetone phosphate + NADH => Glycerol 3-phosphate + NAD; enzyme: Glycerol-3-phosphate dehydrogenase [NAD(+)], cytoplasmic (GPD1)
2. Anteisotridecanoyl-CoA + Glycerol 3-phosphate => Coenzyme A + LysoPA(a-13:0/0:0); enzyme: Glycerol-3-phosphate acyltransferase (GPAM)
3. LysoPA(a-13:0/0:0) + Isopentadecanoyl-CoA => PA(a-13:0/i-15:0) + Coenzyme A; enzyme: 1-Acyl-sn-glycerol-3-phosphate acyltransferase epsilon (AGPAT5)
4. Cytidine triphosphate + PA(a-13:0/i-15:0) => Pyrophosphate + CDP-DG(a-13:0/i-15:0); enzyme: Phosphatidate cytidylyltransferase 2 (CDS2)
5. CDP-DG(a-13:0/i-15:0) + Glycerol 3-phosphate => PGP(a-13:0/i-15:0) + Cytidine monophosphate; enzyme: CDP-diacylglycerol--glycerol-3-phosphate 3-phosphatidyltransferase, mitochondrial (PGS1)

Proteins:
Glycerol-3-phosphate dehydrogenase [NAD(+)], cytoplasmic (GPD1, P21695); 1-Acyl-sn-glycerol-3-phosphate acyltransferase epsilon (AGPAT5, Q9NUQ2); Phosphatidate cytidylyltransferase 2 (CDS2, O95674); CDP-diacylglycerol--glycerol-3-phosphate 3-phosphatidyltransferase, mitochondrial (PGS1, Q32NB8); Phosphatidylglycerophosphatase and protein-tyrosine phosphatase 1 (PTPMT1, Q8WUK0); Cardiolipin synthase (CRLS1, Q9UJA2); Glycerol-3-phosphate acyltransferase

Genes in the diagram:
GPAM

Metabolites:
Anteisotridecanoyl-CoA; CDP-DG(a-13:0/i-15:0); Coenzyme A; Cytidine monophosphate; Cytidine triphosphate; Dihydroxyacetone phosphate; Glycerol 3-phosphate; Hydrogen Ion; Isopentadecanoyl-CoA; LysoPA(a-13:0/0:0); NAD; NADH; PA(a-13:0/i-15:0); PG(16:0/16:0); PGP(a-13:0/i-15:0); Phosphate; Pyrophosphate; Water

Description:
Cardiolipin (CL) is an important component of the inner mitochondrial membrane where it constitutes about 20% of the total lipid composition. It is essential for the optimal function of numerous enzymes that are involved in mitochondrial energy metabolism (Wikipedia). Cardiolipin biosynthesis occurs mainly in the mitochondria, but there also exists an alternative synthesis route for CDP-diacylglycerol that takes place in the endoplasmic reticulum. This second route may supplement this pathway. All membrane-localized enzymes are coloured dark green in the image. First, dihydroxyacetone phosphate (or glycerone phosphate) from glycolysis is used by the cytosolic enzyme glycerol-3-phosphate dehydrogenase [NAD(+)] to synthesize sn-glycerol 3-phosphate. Second, the mitochondrial outer membrane enzyme glycerol-3-phosphate acyltransferase esterifies an acyl-group to the sn-1 position of sn-glycerol 3-phosphate to form 1-acyl-sn-glycerol 3-phosphate (lysophosphatidic acid or LPA). Third, the enzyme 1-acyl-sn-glycerol-3-phosphate acyltransferase converts LPA into phosphatidic acid (PA or 1,2-diacyl-sn-glycerol 3-phosphate) by esterifying an acyl-group to the sn-2 position of the glycerol backbone. PA is then transferred to the inner mitochondrial membrane to continue cardiolipin synthesis. Fourth, magnesium-dependent phosphatidate cytidylyltransferase catalyzes the conversion of PA into CDP-diacylglycerol. Fifth, CDP-diacylglycerol--glycerol-3-phosphate 3-phosphatidyltransferase synthesizes phosphatidylglycerophosphate (PGP). Sixth, phosphatidylglycerophosphatase and protein-tyrosine phosphatase dephosphorylates PGP to form phosphatidylglycerol (PG). Last, cardiolipin synthase catalyzes the synthesis of cardiolipin by transferring a phosphatidyl group from a second CDP-diacylglycerol to PG. It requires a divalent metal cation cofactor.

References:
PMID 16678169, PMID 21173190, PMID 22409430, PMID 16460752